Chlorocyclohexane and chlorobenzene degradation in Vibrio fluvialis
Subsystem of 676.375 (emmamglass/ProbioticsAndWomensHealth), a genome-scale metabolic model of Vibrio fluvialis. It holds 8 reactions and 7 genes.
The model file names no subsystems; reactions are grouped by the subsystem or pathway that their identifiers have in BiGG, VMH, KEGG or MetaCyc, so a group may be only a fragment of its pathway.
The model names genes by KEGG entries, such as apb:SAR116_1527. These are probably homologs, not this organism's own genes.

- 3-Chloro-cis,cis-muconate + H+ <-> Protoanemonin + Cl- + CO2 in the cytosol. rxn03691 (EC 5.5.1.1), encoded by apb:SAR116_1527.
- Chloroacetic acid + H2O <-> Glycolate + H+ + Cl- in the cytosol. Chloroacetic acid halidohydrolase (EC 3.8.1.2, 3.8.1.3), encoded by lpy:FIV34_08380.
- H2O + Protoanemonin <-> cis-Acetylacrylate + H+ in the cytosol. Protoanemonin lactonohydrolase (EC 3.1.1.45), encoded by lgl:AO203_08880 or llu:AKJ09_01258 or vfl:AL536_08890 or xba:C7S18_18470.
- trans-4-Carboxymethylenebut-2-en-4-olide + H2O <-> Maleylacetate + H+ in the cytosol. 4-carboxymethylenebut-2-en-4-olide lactonohydrolase (EC 3.1.1.45), encoded by lgl:AO203_08880 or llu:AKJ09_01258 or vfl:AL536_08890 or xba:C7S18_18470.
- 4-Carboxymethylenebut-2-en-4-olide + H2O <-> H+ + Maleylacetate in the cytosol. 4-Carboxymethylenebut-2-en-4-olide lactonohydrolase (EC 3.1.1.45), encoded by lgl:AO203_08880 or llu:AKJ09_01258 or vfl:AL536_08890 or xba:C7S18_18470.
- 2,5-Dichloro-carboxymethylenebut-2-en-4-olide + H2O -> 2,5-Dichloro-4-oxohex-2-enedioate + H+ in the cytosol. 4-carboxymethylenebut-2-en-4-olide lactonohydrolase (EC 3.1.1.45), encoded by lgl:AO203_08880 or llu:AKJ09_01258 or vfl:AL536_08890 or xba:C7S18_18470.
- 2,3,5-Trichlorodienelactone + H2O -> 2,3,5-Trichloromaleylacetate + H+ in the cytosol. 2,3,5-trichlorodienelactone lactonohydrolase (EC 3.1.1.45), encoded by lgl:AO203_08880 or llu:AKJ09_01258 or vfl:AL536_08890 or xba:C7S18_18470.
- 4-Chlorocatechol + O2 -> 5-Chloro-2-hydroxymuconic semialdehyde + H+ in the cytosol. rxn03706 (EC 1.13.11.2), encoded by hvo:HVO_0425.

Genes: apb:SAR116_1527, lgl:AO203_08880, llu:AKJ09_01258, vfl:AL536_08890, xba:C7S18_18470, lpy:FIV34_08380, hvo:HVO_0425